# Metabolic pathways - Thalassiosira pseudonana (part 5 of 7)
KEGG pathway tps01100
Organism: Thalassiosira pseudonana (Eukaryotes > Protists > Stramenopiles > Diatoms)
The steps and any description are KEGG's general ones. This genome's genes are matched to them by orthology.

Further reactions:
- 2-trans,6-trans-Farnesal <=> Farnesoic acid. 2-trans,6-trans-Farnesal + NAD+ + H2O <=> Farnesoic acid + NADH + H+ (R08146, EC 1.2.1.3). Catalysed by aldehyde dehydrogenase (NAD+): ALD3 (THAPSDRAFT_21238), ALD1 (THAPSDRAFT_268550), THAPS_35420.
- (S)-Dihydroorotate <=> Orotate. (S)-Dihydroorotate + Fumarate <=> Orotate + Succinate (R01867, EC 1.3.98.1). Catalysed by dihydroorotate dehydrogenase (fumarate): THAPSDRAFT_262575.
- (S)-Dihydroorotate <=> Orotate. (S)-Dihydroorotate + Quinone <=> Orotate + Hydroquinone (R01868, EC 1.3.5.2). Catalysed by dihydroorotate dehydrogenase: THAPSDRAFT_264316.
- [Protein]-L-serine + UDP-N-acetyl-D-galactosamine <=> Tn antigen. UDP-N-acetyl-D-galactosamine + [Protein]-L-serine <=> UDP + Tn antigen (R05907, EC 2.4.1.41). Catalysed by polypeptide N-acetylgalactosaminyltransferase: THAPSDRAFT_32016.
- Tn antigen <=> Thomsen-Friedenreich antigen. UDP-D-galactose + Tn antigen <=> UDP + Thomsen-Friedenreich antigen (R05908, EC 2.4.1.122). Catalysed by glycoprotein-N-acetylgalactosamine 3-beta-galactosyltransferase: THAPSDRAFT_261140, THAPSDRAFT_262287, THAPSDRAFT_269773.
- L-Threonine <=> 2-Oxobutanoate. L-Threonine <=> 2-Oxobutanoate + Ammonia (R00996, EC 4.3.1.19). Catalysed by threonine dehydratase: THAPSDRAFT_14147; L-serine/L-threonine ammonia-lyase: THAPSDRAFT_262207.
- 6-Pyruvoyltetrahydropterin <=> Tetrahydrobiopterin. Tetrahydrobiopterin + 2 NADP+ <=> 6-Pyruvoyltetrahydropterin + 2 NADPH + 2 H+ (R08208, EC 1.1.1.153). Catalysed by sepiapterin reductase: SPR1 (THAPSDRAFT_261572).
- Ammonia <=> L-Glutamine. ATP + L-Glutamate + Ammonia <=> ADP + Orthophosphate + L-Glutamine (R00253, EC 6.3.1.2). Catalysed by glutamine synthetase: GLNA (THAPSDRAFT_26051), GLNN (THAPSDRAFT_270138).
- 1-(2-Carboxyphenylamino)-1-deoxy-D-ribulose 5-phosphate <=> Indoleglycerol phosphate. 1-(2-Carboxyphenylamino)-1-deoxy-D-ribulose 5-phosphate <=> Indoleglycerol phosphate + CO2 + H2O (R03508, EC 4.1.1.48). Catalysed by indole-3-glycerol phosphate synthase: THAPSDRAFT_24501.
- Indoleglycerol phosphate <=> L-Tryptophan. L-Serine + Indoleglycerol phosphate <=> L-Tryptophan + D-Glyceraldehyde 3-phosphate + H2O (R02722, EC 4.2.1.20). Catalysed by tryptophan synthase: trpAB (THAPSDRAFT_25605).
- (2R)-3-Sulfolactate <=> 3-Sulfopyruvate. (2R)-3-Sulfolactate + NAD+ <=> 3-Sulfopyruvate + NADH + H+ (R07136, EC 1.1.1.37). Catalysed by malate dehydrogenase: THAPS_41425; malate dehydrogenase: MDH1.
- O-Phospho-L-homoserine <=> L-Threonine. O-Phospho-L-homoserine + H2O <=> L-Threonine + Orthophosphate (R01466, EC 4.2.3.1). Catalysed by threonine synthase: THAPSDRAFT_268070, THAPSDRAFT_269704.
- UDP-glucose <=> Amylose. UDP-glucose + Amylose <=> UDP + Amylose (R00292, EC 2.4.1.11, 2.4.1.242). Catalysed by glycogenin: THAPSDRAFT_7435.
- GTP <=> (8S)-3',8-Cyclo-7,8-dihydroguanosine 5'-triphosphate. GTP + S-Adenosyl-L-methionine + Reduced acceptor <=> (8S)-3',8-Cyclo-7,8-dihydroguanosine 5'-triphosphate + 5'-Deoxyadenosine + L-Methionine + Acceptor (R09394, EC 4.1.99.22). Catalysed by GTP 3',8-cyclase: THAPSDRAFT_39516.
- Precursor Z <=> Molybdopterin. Precursor Z + 2 Thiocarboxy-[sulfur-carrier protein] <=> Molybdopterin + 2 Sulfur-carrier protein (R09395, EC 2.8.1.12). Catalysed by molybdopterin synthase catalytic subunit: THAPS_38193.
- Adenylated molybdopterin <=> Molybdoenzyme molybdenum cofactor. Adenylated molybdopterin + Molybdate <=> Molybdoenzyme molybdenum cofactor + AMP + H2O (R09735, EC 2.10.1.1). Catalysed by molybdopterin molybdotransferase: THAPSDRAFT_22780.
- L-Serine <=> Pyruvate. L-Serine <=> Pyruvate + Ammonia (R00220, EC 4.3.1.17, 4.3.1.19). Catalysed by threonine dehydratase: THAPSDRAFT_14147; L-serine/L-threonine ammonia-lyase: THAPSDRAFT_262207.
- 3-Aminopropanal <=> beta-Alanine. 3-Aminopropanal + NAD+ + H2O <=> beta-Alanine + NADH + H+ (R00904, EC 1.2.1.3). Catalysed by aldehyde dehydrogenase (NAD+): ALD3, ALD1, THAPS_35420.
- N-Acetyl-alpha-D-galactosamine 1-phosphate <=> UDP-N-acetyl-D-galactosamine. UTP + N-Acetyl-alpha-D-galactosamine 1-phosphate <=> Diphosphate + UDP-N-acetyl-D-galactosamine (R10183, EC 2.7.7.83). Catalysed by UDP-N-acetylglucosamine/UDP-N-acetylgalactosamine diphosphorylase: THAPSDRAFT_36631.
- 1D-myo-Inositol 3-phosphate <=> myo-Inositol. 1D-myo-Inositol 3-phosphate + H2O <=> myo-Inositol + Orthophosphate (R01187, EC 3.1.3.25). Catalysed by myo-inositol-1(or 4)-monophosphatase: THAPSDRAFT_16912, THAPSDRAFT_34390; inositol-phosphate phosphatase / L-galactose 1-phosphate phosphatase: THAPS_17443; inositol-phosphate phosphatase / L-galactose 1-phosphate phosphatase / histidinol-phosphatase: THAPSDRAFT_31846.
- N4-Acetylaminobutanal <=> 4-Acetamidobutanoate. N4-Acetylaminobutanal + NAD+ + H2O <=> 4-Acetamidobutanoate + NADH + H+ (R05050, EC 1.2.1.3). Catalysed by aldehyde dehydrogenase (NAD+): ALD3, ALD1, THAPS_35420.
- 5,10-Methylenetetrahydrofolate <=> 5,10-Methenyltetrahydrofolate. 5,10-Methylenetetrahydrofolate + NAD+ <=> 5,10-Methenyltetrahydrofolate + NADH (R01218, EC 1.5.1.15). Catalysed by methylenetetrahydrofolate dehydrogenase (NAD+): THAPSDRAFT_27550, THAPSDRAFT_31412.
- Creatine <=> Phosphocreatine. ATP + Creatine <=> ADP + Phosphocreatine (R01881, EC 2.7.3.2). Catalysed by creatine kinase: THAPSDRAFT_263946.
- D-Galacturonate <=> L-Galactonate. L-Galactonate + NADP+ <=> D-Galacturonate + NADPH + H+ (R07676, EC 1.1.1.-). Catalysed by D-galacturonate reductase: THAPSDRAFT_24812.
- D-Galacturonate <=> L-Galactonate. L-Galactonate + NAD+ <=> D-Galacturonate + NADH + H+ (R10565, EC 1.1.1.-). Catalysed by D-galacturonate reductase: THAPSDRAFT_24812.
- 2,5-Dioxopentanoate <=> 2-Oxoglutarate. 2,5-Dioxopentanoate + NADP+ + H2O <=> 2-Oxoglutarate + NADPH + H+ (R00264, EC 1.2.1.3). Catalysed by aldehyde dehydrogenase (NAD+): ALD3, ALD1, THAPS_35420.
- C22970 <=> C22971. C22970 + H2O <=> C22971 + Hexadecanoic acid (R13398, EC 3.-.-.-). Catalysed by GPI inositol-deacylase: THAPSDRAFT_4277.
- Phenylpyruvate <=> L-Phenylalanine. L-Phenylalanine + 2-Oxoglutarate <=> Phenylpyruvate + L-Glutamate (R00694, EC 2.6.1.1, 2.6.1.5, 2.6.1.9). Catalysed by tyrosine aminotransferase: THAPSDRAFT_268594; histidinol-phosphate aminotransferase: THAPSDRAFT_26560; aspartate aminotransferase, mitochondrial: AAT2, AAT1_2; bifunctional aspartate aminotransferase and glutamate/aspartate-prephenate aminotransferase: THAPSDRAFT_12030.
- (Gal)2 (GlcA)1 (GlcNAc)1 (Xyl)1 (Ser)1 <=> (Gal)2 (GlcA)2 (GlcNAc)1 (Xyl)1 (Ser)1. UDP-D-glucuronate + G00162 <=> UDP + G00163 (R05935, EC 2.4.1.225). Catalysed by glucuronyl/N-acetylglucosaminyl transferase EXT2: THAPSDRAFT_263396.
- L-Glutamate 5-semialdehyde <=> L-Glutamate. L-Glutamate 5-semialdehyde + NADP+ + H2O <=> L-Glutamate + NADPH + H+ (R13148, EC 1.2.1.88). Catalysed by 1-pyrroline-5-carboxylate dehydrogenase: ALD2 (THAPS_38066).
- UDP-glucuronate <=> UDP-D-xylose. UDP-glucuronate <=> UDP-D-xylose + CO2 (R01384, EC 4.1.1.35). Catalysed by UDP-glucuronate decarboxylase: DGD2 (THAPSDRAFT_269320), DGD1 (THAPSDRAFT_33316).
- L-Ornithine <=> Putrescine. L-Ornithine <=> Putrescine + CO2 (R00670, EC 4.1.1.17). Catalysed by ornithine decarboxylase: ODC1 (THAPSDRAFT_32477).
- D-Glucose 1-phosphate <=> D-Glucose 6-phosphate (R08639, EC 5.4.2.2). Catalysed by phosphoglucomutase: PGM2, THAPSDRAFT_270348, THAPS_263111.
- beta-L-Arabinose 1-phosphate <=> UDP-L-arabinose. UTP + beta-L-Arabinose 1-phosphate <=> Diphosphate + UDP-L-arabinose (R03077, EC 2.7.7.64). Catalysed by UDP-sugar pyrophosphorylase: THAPSDRAFT_13482, THAPSDRAFT_42326.
- L-Fucose <=> L-Fucose 1-phosphate. ATP + L-Fucose <=> ADP + L-Fucose 1-phosphate (R03161, EC 2.7.1.52). Catalysed by fucokinase: THAPSDRAFT_11189.
- Hexadecanoic acid <=> Palmitoyl-CoA. ATP + Hexadecanoic acid + CoA <=> AMP + Palmitoyl-CoA + Diphosphate (R01280, EC 6.2.1.3). Catalysed by long-chain-fatty-acid---CoA ligase: ACS1 (THAPSDRAFT_13156), THAPSDRAFT_270334, ACS2_1 (THAPSDRAFT_29867), FCL1 (THAPS_263105).
- Ubiquinone + NADH + H+ => Ubiquinol + NAD+. Ubiquinone + NADH + H+ + 4 H+ <=> Ubiquinol + NAD+ + 4 H+ (R11945, EC 7.1.1.2). Catalysed by NADH dehydrogenase (ubiquinone) Fe-S protein 7: THAPSDRAFT_24132; NADH dehydrogenase (ubiquinone) flavoprotein 1: THAPSDRAFT_29850; NADH dehydrogenase (ubiquinone) flavoprotein 2: THAPSDRAFT_26002.
- Ubiquinone + Succinate <=> Ubiquinol + Fumarate (R13223, EC 1.3.5.1). Catalysed by succinate dehydrogenase (ubiquinone) flavoprotein subunit: THAPSDRAFT_42475; succinate dehydrogenase (ubiquinone) iron-sulfur subunit: SDH1.
- D-Ribose 5-phosphate <=> 5-Phospho-alpha-D-ribose 1-diphosphate. ATP + D-Ribose 5-phosphate <=> AMP + 5-Phospho-alpha-D-ribose 1-diphosphate (R01049, EC 2.7.6.1). Catalysed by ribose-phosphate pyrophosphokinase: PRS1 (THAPSDRAFT_26109), THAPSDRAFT_37156.
- (Glc)3 (GlcNAc)2 (Man)9 (PP-Dol)1 + Protein asparagine <=> Dolichyl diphosphate + (Glc)3 (GlcNAc)2 (Man)9 (Asn)1. Protein asparagine + G00008 <=> Dolichyl diphosphate + G00009 (R05976, EC 2.4.99.18). Catalysed by dolichyl-diphosphooligosaccharide---protein glycosyltransferase: STT3b (THAPSDRAFT_261710), THAPSDRAFT_4160.
- Plastoquinol + Oxidized plastocyanin => Plastoquinone + Reduced plastocyanin. Plastoquinol + 2 Oxidized plastocyanin + 2 H+ <=> Plastoquinone + 2 Reduced plastocyanin + 4 H+ (R03817, EC 7.1.1.6). Catalysed by cytochrome b6-f complex iron-sulfur subunit: THAPSDRAFT_270229, PETC2 (THAPSDRAFT_38231).
- Plastoquinone + H2O => Plastoquinol + Oxygen. 2 H2O + 2 Plastoquinone + 4 hn <=> Oxygen + 2 Plastoquinol (R09503, EC 1.10.3.9). Catalysed by photosystem II P680 reaction center D1 protein: THAPSDRAFT_bd1736.
- Reduced plastocyanin + Oxidized ferredoxin => Oxidized plastocyanin + Reduced ferredoxin. Reduced plastocyanin + Oxidized ferredoxin + hn <=> Oxidized plastocyanin + Reduced ferredoxin (R09542, EC 1.97.1.12). Catalysed by photosystem I P700 chlorophyll a apoprotein A2: THAPSDRAFT_bd1611; photosystem I iron-sulfur center: THAPSDRAFT_bd1048.
- D-Ribose 5-phosphate + D-Glyceraldehyde 3-phosphate + L-Glutamine <=> Pyridoxal phosphate. D-Ribose 5-phosphate + D-Glyceraldehyde 3-phosphate + L-Glutamine <=> Pyridoxal phosphate + L-Glutamate + 3 H2O + Orthophosphate (R10089, EC 4.3.3.6). Catalysed by pyridoxal 5'-phosphate synthase pdxS subunit: THAPSDRAFT_42612; pyridoxal 5'-phosphate synthase pdxT subunit: THAPSDRAFT_31921.
- Malonyl-[acyl-carrier protein] + Hexadecanoyl-[acp] <=> 3-Oxostearoyl-[acp]. Hexadecanoyl-[acp] + Malonyl-[acyl-carrier protein] <=> 3-Oxostearoyl-[acp] + Acyl-carrier protein + CO2 (R07762, EC 2.3.1.179). Catalysed by 3-oxoacyl-[acyl-carrier-protein] synthase II: KAS2, THAPSDRAFT_5021.
- 3-Oxostearoyl-[acp] <=> (3R)-3-Hydroxyoctadecanoyl-[acyl-carrier protein]. 3-Oxostearoyl-[acp] + NADPH + H+ <=> (3R)-3-Hydroxyoctadecanoyl-[acyl-carrier protein] + NADP+ (R07763, EC 1.1.1.100). Catalysed by 3-oxoacyl-[acyl-carrier protein] reductase: THAPSDRAFT_270321.
- (3R)-3-Hydroxyoctadecanoyl-[acyl-carrier protein] <=> (2E)-Octadecenoyl-[acp]. (3R)-3-Hydroxyoctadecanoyl-[acyl-carrier protein] <=> (2E)-Octadecenoyl-[acp] + H2O (R07764, EC 2.3.1.-, 4.2.1.-). Catalysed by 3-hydroxyacyl-[acyl-carrier-protein] dehydratase: THAPSDRAFT_34681.
- (2E)-Octadecenoyl-[acp] <=> Octadecanoyl-[acyl-carrier protein]. (2E)-Octadecenoyl-[acp] + NADH + H+ <=> Octadecanoyl-[acyl-carrier protein] + NAD+ (R07765, EC 1.3.1.9). Catalysed by enoyl-[acyl-carrier protein] reductase I: EAR1.
- Palmitoyl-CoA + Retinol <=> CoA + Retinyl palmitate (R02367, EC 2.3.1.76). Catalysed by diacylglycerol O-acyltransferase 1: DGT.
- Retinol <=> Retinal. Retinol + NAD+ <=> Retinal + NADH + H+ (R02124, EC 1.1.1.1). Catalysed by alcohol dehydrogenase: ADH1 (THAPSDRAFT_1394); S-(hydroxymethyl)glutathione dehydrogenase / alcohol dehydrogenase: THAPSDRAFT_26523.
- Links Retinol and Retinyl ester. Acyl-CoA + Retinol <=> CoA + Retinyl ester (R02366, EC 2.3.1.76). Catalysed by diacylglycerol O-acyltransferase 1: DGT.
- 11-cis-Retinol <=> 11-cis-Retinyl palmitate. Palmitoyl-CoA + 11-cis-Retinol <=> CoA + 11-cis-Retinyl palmitate (R08381, EC 2.3.1.76). Catalysed by diacylglycerol O-acyltransferase 1: DGT.
- Hexadecanoyl-[acp] <=> Hexadecenoyl-[acyl-carrier protein]. Hexadecanoyl-[acp] + 2 Reduced ferredoxin + Oxygen + 2 H+ <=> Hexadecenoyl-[acyl-carrier protein] + 2 Oxidized ferredoxin + 2 H2O (R08161, EC 1.14.19.2). Catalysed by acyl-[acyl-carrier protein] desaturase: DES7 (THAPSDRAFT_bd1192).
- Acetyl-CoA <=> Malonyl-CoA. Malonyl-CoA <=> Acetyl-CoA + CO2 (R00233, EC 4.1.1.9). Catalysed by malonyl-CoA decarboxylase: THAPSDRAFT_2525.
- Malonyl-CoA <=> Very-long-chain 3-oxoacyl-CoA. Very-long-chain acyl-CoA + Malonyl-CoA <=> Very-long-chain 3-oxoacyl-CoA + CO2 + CoA (R10825, EC 2.3.1.199). Catalysed by elongation of very long chain fatty acids protein 4: THAPSDRAFT_93.
- Acetoacetyl-CoA <=> Acetoacetate. Succinyl-CoA + Acetoacetate <=> Succinate + Acetoacetyl-CoA (R00410, EC 2.8.3.5). Catalysed by 3-oxoacid CoA-transferase: OCT1 (THAPSDRAFT_31777).
- Propanoyl-CoA <=> 2-Methylacetoacetyl-CoA. Propanoyl-CoA + Acetyl-CoA <=> CoA + 2-Methylacetoacetyl-CoA (R00927, EC 2.3.1.16). Catalysed by acetyl-CoA acyltransferase 2: KCT1; acetyl-CoA acyltransferase: THAPSDRAFT_3627; acetyl-CoA acyltransferase 1: KCT2.
- Propanoyl-CoA <=> Enzyme N6-(S-propyldihydrolipoyl)lysine. Propanoyl-CoA + Enzyme N6-(dihydrolipoyl)lysine <=> CoA + Enzyme N6-(S-propyldihydrolipoyl)lysine (R10998, EC 2.3.1.168). Catalysed by 2-oxoisovalerate dehydrogenase E2 component (dihydrolipoyl transacylase): THAPSDRAFT_36291.
- 2-Oxoglutarate <=> L-Glutamate. 2 L-Glutamate + NAD+ <=> L-Glutamine + 2-Oxoglutarate + NADH + H+ (R00093, EC 1.4.1.14). Catalysed by glutamate synthase (NADH): THAPSDRAFT_29861.
- 2-Oxoglutarate <=> L-Glutamate. 2 L-Glutamate + NADP+ <=> L-Glutamine + 2-Oxoglutarate + NADPH + H+ (R00114, EC 1.4.1.13). Catalysed by glutamate synthase (NADPH) small chain: gltD.
- L-Glutamate <=> (S)-1-Pyrroline-5-carboxylate. (S)-1-Pyrroline-5-carboxylate + NAD+ + 2 H2O <=> L-Glutamate + NADH + H+ (R00707, EC 1.2.1.88). Catalysed by 1-pyrroline-5-carboxylate dehydrogenase: ALD2.
- 2-Oxoglutarate <=> L-Glutamate. L-Glutamate + NAD+ + H2O <=> 2-Oxoglutarate + Ammonia + NADH + H+ (R00243, EC 1.4.1.2). Catalysed by glutamate dehydrogenase: THAPSDRAFT_268335.
- Glycine + 2-Oxoglutarate <=> Glyoxylate + L-Glutamate. Glycine + H2O + Oxygen <=> Glyoxylate + Ammonia + Hydrogen peroxide (R00366, EC 1.4.3.3). Catalysed by D-amino-acid oxidase: THAPSDRAFT_1310.
- (4R)-4-Hydroxy-2-oxoglutarate <=> L-erythro-4-Hydroxyglutamate. L-erythro-4-Hydroxyglutamate + 2-Oxoglutarate <=> (4R)-4-Hydroxy-2-oxoglutarate + L-Glutamate (R05052, EC 2.6.1.1). Catalysed by aspartate aminotransferase, mitochondrial: AAT2, AAT1_2.
- L-erythro-4-Hydroxyglutamate <=> L-1-Pyrroline-3-hydroxy-5-carboxylate. L-1-Pyrroline-3-hydroxy-5-carboxylate + NAD+ + 2 H2O <=> L-erythro-4-Hydroxyglutamate + NADH + H+ (R04444, EC 1.2.1.88). Catalysed by 1-pyrroline-5-carboxylate dehydrogenase: ALD2.
- L-erythro-4-Hydroxyglutamate <=> L-1-Pyrroline-3-hydroxy-5-carboxylate. L-1-Pyrroline-3-hydroxy-5-carboxylate + NADP+ + 2 H2O <=> L-erythro-4-Hydroxyglutamate + NADPH + H+ (R04445, EC 1.2.1.88). Catalysed by 1-pyrroline-5-carboxylate dehydrogenase: ALD2.
- L-erythro-4-Hydroxyglutamate <=> L-4-Hydroxyglutamate semialdehyde. L-erythro-4-Hydroxyglutamate + NADH + H+ <=> L-4-Hydroxyglutamate semialdehyde + NAD+ + H2O (R05051, EC 1.2.1.88). Catalysed by 1-pyrroline-5-carboxylate dehydrogenase: ALD2.
- Pyridoxine <=> Pyridoxine phosphate. ATP + Pyridoxine <=> ADP + Pyridoxine phosphate (R01909, EC 2.7.1.35). Catalysed by pyridoxine kinase: THAPSDRAFT_260906.
- Pyridoxine <=> Pyridoxine phosphate. Pyridoxine + Orthophosphate <=> Pyridoxine phosphate + H2O (R01911, EC 3.1.3.74). Catalysed by pyridoxal phosphate phosphatase PHOSPHO2: THAPSDRAFT_7917.
- Glycine <=> L-Threonine. L-Threonine <=> Glycine + Acetaldehyde (R00751, EC 4.1.2.48). Catalysed by threonine aldolase: THAPSDRAFT_33203.
- L-Aspartate <=> N-Acetyl-L-aspartate. N-Acetyl-L-aspartate + H2O <=> Acetate + L-Aspartate (R00488, EC 3.5.1.15). Catalysed by aspartoacylase: THAPSDRAFT_264717.
- Acetate <=> Acetyl adenylate. ATP + Acetate <=> Diphosphate + Acetyl adenylate (R00316, EC 6.2.1.1). Catalysed by acetyl-CoA synthetase: ACS2_2, ACAS2.
- Acetyl adenylate <=> Acetyl-CoA. Acetyl adenylate + CoA <=> AMP + Acetyl-CoA (R00236, EC 6.2.1.1). Catalysed by acetyl-CoA synthetase: ACS2_2, ACAS2.
- Acetaldehyde <=> Acetate. Acetaldehyde + NAD+ + H2O <=> Acetate + NADH + H+ (R00710, EC 1.2.1.3). Catalysed by aldehyde dehydrogenase (NAD+): ALD3, ALD1, THAPS_35420.
- Pyruvate <=> (R)-Lactate. (R)-Lactate + 2 Ferricytochrome c <=> Pyruvate + 2 Ferrocytochrome c + 2 H+ (R00197, EC 1.1.2.4). Catalysed by D-lactate dehydrogenase (cytochrome): THAPSDRAFT_35764.
- Pyruvate <=> Acetyl-CoA. Pyruvate + CoA + NAD+ <=> Acetyl-CoA + CO2 + NADH + H+ (R00209, EC 1.2.1.104). Catalysed by pyruvate dehydrogenase E1 component subunit alpha: THAPSDRAFT_16169, PDHA1 (THAPSDRAFT_268374); pyruvate dehydrogenase E1 component subunit beta: PDHB1 (THAPSDRAFT_8778); dihydrolipoyl dehydrogenase: DLDH2, LPD; pyruvate dehydrogenase E2 component (dihydrolipoyllysine-residue acetyltransferase): LAT1_2 (THAPSDRAFT_21177), LAT2 (THAPSDRAFT_268280), THAPSDRAFT_547.
- Pyruvate <=> L-Cysteine. L-Cysteine + H2O <=> Hydrogen sulfide + Pyruvate + Ammonia (R00782, EC 4.4.1.13). Catalysed by kynurenine---oxoglutarate transaminase / cysteine-S-conjugate beta-lyase / glutamine---phenylpyruvate transaminase: THAPSDRAFT_460.
- L-Cystine <=> Thiocysteine. L-Cystine + H2O <=> Pyruvate + Ammonia + Thiocysteine (R02408, EC 4.4.1.13). Catalysed by kynurenine---oxoglutarate transaminase / cysteine-S-conjugate beta-lyase / glutamine---phenylpyruvate transaminase: THAPSDRAFT_460.
- L-Cysteate <=> 3-Sulfopyruvate. L-Cysteate + 2-Oxoglutarate <=> 3-Sulfopyruvate + L-Glutamate (R02433, EC 2.6.1.1). Catalysed by aspartate aminotransferase, mitochondrial: AAT2, AAT1_2.
- Pyruvate <=> Mercaptopyruvate. Mercaptopyruvate + Thioredoxin <=> Hydrogen sulfide + Pyruvate + Thioredoxin disulfide (R03105, EC 2.8.1.2). Catalysed by thiosulfate/3-mercaptopyruvate sulfurtransferase: THAPSDRAFT_10612, THAPSDRAFT_7478.
- D-Cysteine <=> Pyruvate. D-Cysteine + H2O <=> Hydrogen sulfide + Ammonia + Pyruvate (R01874, EC 4.4.1.15). Catalysed by D-cysteine desulfhydrase: THAPSDRAFT_27688.
- 3-Sulfinylpyruvate <=> 3-Sulfino-L-alanine. 3-Sulfino-L-alanine + 2-Oxoglutarate <=> 3-Sulfinylpyruvate + L-Glutamate (R02619, EC 2.6.1.1). Catalysed by aspartate aminotransferase, mitochondrial: AAT2, AAT1_2.
- L-Cysteine + [Enzyme]-cysteine <=> [Enzyme]-S-sulfanylcysteine. [Enzyme]-cysteine + L-Cysteine <=> [Enzyme]-S-sulfanylcysteine + L-Alanine (R07460, EC 2.8.1.7). Catalysed by cysteine desulfurase: THAPSDRAFT_21685, THAPSDRAFT_240.
- Mercaptopyruvate <=> L-Cysteine. L-Cysteine + 2-Oxoglutarate <=> Mercaptopyruvate + Glutamate (R00896, EC 2.6.1.1). Catalysed by aspartate aminotransferase, mitochondrial: AAT2, AAT1_2.
- Oxaloacetate <=> Phosphoenolpyruvate. Diphosphate + Oxaloacetate <=> Orthophosphate + Phosphoenolpyruvate + CO2 (R00346, EC 4.1.1.38). Catalysed by phosphoenolpyruvate carboxykinase (diphosphate): THAPSDRAFT_899.
- Phosphoenolpyruvate <=> Pyruvate. Nucleoside triphosphate + Pyruvate <=> NDP + Phosphoenolpyruvate (R02320, EC 2.7.1.40). Catalysed by pyruvate kinase: PYK2, PYK4, THAPSDRAFT_31810, PYK1.
- 2-Oxoglutarate <=> Succinyl-CoA. 2-Oxoglutarate + CoA + NAD+ <=> Succinyl-CoA + CO2 + NADH + H+ (R08549, EC 1.2.1.105). Catalysed by 2-oxoglutarate dehydrogenase E1 component: THAPSDRAFT_269718; dihydrolipoyl dehydrogenase: DLDH2, LPD; 2-oxoglutarate dehydrogenase E2 component (dihydrolipoamide succinyltransferase): THAPSDRAFT_36971.
- trans,trans-Farnesyl diphosphate <=> Squalene. 2 trans,trans-Farnesyl diphosphate + NADPH + H+ <=> Squalene + 2 Diphosphate + NADP+ (R06223, EC 2.5.1.21). Catalysed by farnesyl-diphosphate farnesyltransferase: THAPSDRAFT_268488.
- Squalene <=> (S)-2,3-Epoxysqualene. Squalene + 2 Ferrocytochrome b5 + Oxygen + 2 H+ <=> (S)-2,3-Epoxysqualene + 2 Ferricytochrome b5 + H2O (R12355, EC 1.14.19.-). Catalysed by alternative squalene epoxidase: THAPS_10850.
- Lanosterol <=> 4,4-Dimethyl-5alpha-cholesta-8,14,24-trien-3beta-ol. Lanosterol + 6 Reduced ferredoxin + 6 H+ + 3 Oxygen <=> 4,4-Dimethyl-5alpha-cholesta-8,14,24-trien-3beta-ol + Formate + 6 Oxidized ferredoxin + 4 H2O (R12323, EC 1.14.15.36). Catalysed by sterol 14alpha-demethylase: THAPSDRAFT_33926.
- 2-Methylpropanoyl-CoA <=> 2-Methylprop-2-enoyl-CoA. 2-Methylpropanoyl-CoA + Acceptor <=> 2-Methylprop-2-enoyl-CoA + Reduced acceptor (R02661, EC 1.3.8.1, 1.3.8.5). Catalysed by butyryl-CoA dehydrogenase: ACD1; short-chain 2-methylacyl-CoA dehydrogenase: ACD3.
- 2-Methylprop-2-enoyl-CoA <=> (S)-3-Hydroxyisobutyryl-CoA. 2-Methylprop-2-enoyl-CoA + H2O <=> (S)-3-Hydroxyisobutyryl-CoA (R04224, EC 4.2.1.17). Catalysed by enoyl-CoA hydratase: THAPSDRAFT_34511; enoyl-CoA hydratase / long-chain 3-hydroxyacyl-CoA dehydrogenase: THAPSDRAFT_26365.
- (S)-3-Hydroxyisobutyryl-CoA <=> (S)-3-Hydroxyisobutyrate. (S)-3-Hydroxyisobutyryl-CoA + H2O <=> CoA + (S)-3-Hydroxyisobutyrate (R05064, EC 3.1.2.4). Catalysed by 3-hydroxyisobutyryl-CoA hydrolase: THAPSDRAFT_261905.
- (S)-3-Hydroxyisobutyrate <=> (S)-Methylmalonate semialdehyde. (S)-3-Hydroxyisobutyrate + NAD+ <=> (S)-Methylmalonate semialdehyde + NADH + H+ (R05066, EC 1.1.1.31). Catalysed by 3-hydroxyisobutyrate dehydrogenase: THAPSDRAFT_2669, THAPSDRAFT_413.
- (S)-Methylmalonate semialdehyde <=> Propanoyl-CoA. (S)-Methylmalonate semialdehyde + CoA + NAD+ <=> Propanoyl-CoA + CO2 + NADH + H+ (R00935, EC 1.2.1.27). Catalysed by malonate-semialdehyde dehydrogenase (acetylating) / methylmalonate-semialdehyde dehydrogenase: THAPSDRAFT_25495.
- (S)-Methylmalonate semialdehyde <=> Methylmalonate. (S)-Methylmalonate semialdehyde + NAD+ + H2O <=> Methylmalonate + NADH + H+ (R03869, EC 1.2.1.3). Catalysed by aldehyde dehydrogenase (NAD+): ALD3, ALD1, THAPS_35420.
- 2-Methylpropanoyl-CoA <=> [Dihydrolipoyllysine-residue (2-methylpropanoyl)transferase] S-(2-methylpropanoyl)dihydrolipoyllysine. 2-Methylpropanoyl-CoA + Enzyme N6-(dihydrolipoyl)lysine <=> CoA + [Dihydrolipoyllysine-residue (2-methylpropanoyl)transferase] S-(2-methylpropanoyl)dihydrolipoyllysine (R02662, EC 2.3.1.168). Catalysed by 2-oxoisovalerate dehydrogenase E2 component (dihydrolipoyl transacylase): THAPSDRAFT_36291.
- (9Z,12Z,15Z)-Octadecatrienoic acid <=> Phosphatidylcholine. Phosphatidylcholine + H2O <=> 1-Acyl-sn-glycero-3-phosphocholine + (9Z,12Z,15Z)-Octadecatrienoic acid (R07859, EC 3.1.1.4). Catalysed by TAG lipase / steryl ester hydrolase / phospholipase A2 / LPA acyltransferase: THAPSDRAFT_41637.
- Phosphatidylcholine <=> Phosphatidate. Phosphatidylcholine + H2O <=> Phosphatidate + Choline (R01310, EC 3.1.4.4). Catalysed by phospholipase D1/2: THAPSDRAFT_261844.
- Phenylpyruvate <=> 2-Hydroxyphenylacetate. Phenylpyruvate + Oxygen <=> 2-Hydroxyphenylacetate + CO2 (R01372, EC 1.13.11.27). Catalysed by 4-hydroxyphenylpyruvate dioxygenase: HDP1.
- L-Phenylalanine <=> 2-Phenylacetamide. L-Phenylalanine + Oxygen <=> 2-Phenylacetamide + CO2 (R00698, EC 1.11.1.21). Catalysed by catalase-peroxidase: THAPSDRAFT_11615.
- L-Phenylalanine <=> L-Tyrosine. Tetrahydrobiopterin + L-Phenylalanine + Oxygen <=> Dihydrobiopterin + L-Tyrosine + H2O (R01795, EC 1.14.16.1). Catalysed by phenylalanine-4-hydroxylase: PAH1 (THAPSDRAFT_bd415).
- Mandelonitrile <=> Prunasin. Prunasin + H2O <=> Mandelonitrile + D-Glucose (R02558, EC 3.2.1.21). Catalysed by beta-glucosidase: THAPSDRAFT_28413.
- Prunasin <=> Amygdalin. Prunasin + D-Glucose <=> Amygdalin + H2O (R02985, EC 3.2.1.21). Catalysed by beta-glucosidase: THAPSDRAFT_28413.
- 4-Coumaryl alcohol <=> p-Hydroxyphenyl lignin (R04007, EC 1.11.1.21, 1.11.1.7). Catalysed by catalase-peroxidase: THAPSDRAFT_11615; peroxiredoxin 6: THAPSDRAFT_18089.
- Coniferyl alcohol <=> Guaiacyl lignin (R02596, EC 1.11.1.21, 1.11.1.7). Catalysed by catalase-peroxidase: THAPSDRAFT_11615; peroxiredoxin 6: THAPSDRAFT_18089.
- Sinapyl alcohol <=> Syringyl lignin (R03919, EC 1.11.1.21, 1.11.1.7). Catalysed by catalase-peroxidase: THAPSDRAFT_11615; peroxiredoxin 6: THAPSDRAFT_18089.
- D-Fructose 6-phosphate <=> D-Fructose 1,6-bisphosphate. Diphosphate + D-Fructose 6-phosphate <=> Orthophosphate + D-Fructose 1,6-bisphosphate (R00764, EC 2.7.1.90). Catalysed by diphosphate-dependent phosphofructokinase: PFK2 (THAPSDRAFT_22213).
- D-Ribulose 5-phosphate <=> D-Ribulose. ATP + D-Ribulose <=> ADP + D-Ribulose 5-phosphate (R01526, EC 2.7.1.47). Catalysed by D-ribulokinase: THAPSDRAFT_36494.
- GMP <=> GDP. GDP + H2O <=> GMP + Orthophosphate (R00328, EC 3.6.1.6). Catalysed by soluble calcium-activated nucleotidase 1: THAPSDRAFT_31247.
- GTP <=> Guanosine 3'-diphosphate 5'-triphosphate. ATP + GTP <=> AMP + Guanosine 3'-diphosphate 5'-triphosphate (R00429, EC 2.7.6.5). Catalysed by GTP pyrophosphokinase: THAPSDRAFT_33039.
- Guanosine 3'-diphosphate 5'-triphosphate <=> Guanosine 3',5'-bis(diphosphate). Guanosine 3'-diphosphate 5'-triphosphate + H2O <=> Guanosine 3',5'-bis(diphosphate) + Orthophosphate (R03409, EC 3.6.1.11). Catalysed by exopolyphosphatase: THAPSDRAFT_22150, THAPSDRAFT_24568.
- GDP <=> GTP. GTP + Pyruvate <=> GDP + Phosphoenolpyruvate (R00430, EC 2.7.1.40). Catalysed by pyruvate kinase: PYK2, PYK4, THAPSDRAFT_31810, PYK1.
- GTP <=> 3',5'-Cyclic GMP. GTP <=> 3',5'-Cyclic GMP + Diphosphate (R00434, EC 4.6.1.2). Catalysed by atrial natriuretic peptide receptor 1: THAPSDRAFT_263953.
- 3',5'-Cyclic GMP <=> GMP. 3',5'-Cyclic GMP + H2O <=> GMP (R01234, EC 3.1.4.17). Catalysed by 3',5'-cyclic-nucleotide phosphodiesterase: THAPSDRAFT_260754, THAPSDRAFT_260917, THAPSDRAFT_261018, THAPSDRAFT_262976, THAPSDRAFT_32760; calcium/calmodulin-dependent 3',5'-cyclic nucleotide phosphodiesterase: THAPSDRAFT_264344.
- Xanthosine <=> Xanthine. Xanthosine + Orthophosphate <=> Xanthine + alpha-D-Ribose 1-phosphate (R02297, EC 2.4.2.1). Catalysed by purine-nucleoside phosphorylase: PNP1.
- 1,7-Dimethylxanthine <=> 1,7-Dimethyluric acid. 1,7-Dimethylxanthine + Oxygen + H2O <=> 1,7-Dimethyluric acid + Hydrogen peroxide (R07977, EC 1.17.3.2). Catalysed by xanthine dehydrogenase/oxidase: THAPSDRAFT_270071.
- dGTP <=> dGMP. dGTP + H2O <=> dGMP + Diphosphate (R01855, EC 3.6.1.-). Catalysed by XTP/dITP diphosphohydrolase: THAPSDRAFT_1165, THAPSDRAFT_30871.
- Deoxyguanosine <=> dGMP. dGMP + H2O <=> Deoxyguanosine + Orthophosphate (R01968, EC 3.1.3.89). Catalysed by 5'-deoxynucleotidase: THAPSDRAFT_17880.
- Deoxyguanosine <=> Guanine. Deoxyguanosine + Orthophosphate <=> Guanine + 2-Deoxy-D-ribose 1-phosphate (R01969, EC 2.4.2.1). Catalysed by purine-nucleoside phosphorylase: PNP1.
- Dihydrofolate <=> Folate. Dihydrofolate + NAD+ <=> Folate + NADH + H+ (R02235, EC 1.5.1.3). Catalysed by dihydrofolate reductase / thymidylate synthase: TMS1.
- Folate <=> Tetrahydrofolate. Tetrahydrofolate + 2 NAD+ <=> Folate + 2 NADH + 2 H+ (R00937, EC 1.5.1.3). Catalysed by dihydrofolate reductase / thymidylate synthase: TMS1.
- Folinic acid <=> 5,10-Methenyltetrahydrofolate. ATP + Folinic acid + H+ <=> ADP + Orthophosphate + 5,10-Methenyltetrahydrofolate (R02301, EC 6.3.3.2). Catalysed by 5-formyltetrahydrofolate cyclo-ligase: THAPSDRAFT_5636, THAPS_15961.
- Tetrahydrofolate <=> 10-Formyltetrahydrofolate. L-Methionyl-tRNA + 10-Formyltetrahydrofolate <=> Tetrahydrofolate + N-Formylmethionyl-tRNA (R03940, EC 2.1.2.9). Catalysed by methionyl-tRNA formyltransferase: MTF1 (THAPSDRAFT_34771).
- Folate <=> Tetrahydrofolate. Tetrahydrofolate + 2 NADP+ <=> Folate + 2 NADPH + 2 H+ (R00940, EC 1.5.1.3). Catalysed by dihydrofolate reductase / thymidylate synthase: TMS1.
- Dihydrofolate <=> Folate. Dihydrofolate + NADP+ <=> Folate + NADPH + H+ (R02236, EC 1.5.1.3). Catalysed by dihydrofolate reductase / thymidylate synthase: TMS1.
- Thiosulfate <=> Sulfite. Thiosulfate + Cyanide ion <=> Sulfite + Thiocyanate (R01931, EC 2.8.1.1). Catalysed by thiosulfate/3-mercaptopyruvate sulfurtransferase: THAPSDRAFT_10612, THAPSDRAFT_7478.
- AMP <=> Adenosine. ATP + Adenosine <=> ADP + AMP (R00185, EC 2.7.1.20). Catalysed by adenosine kinase: AK2 (THAPSDRAFT_644).
- Adenosine <=> Adenine. Adenosine + Orthophosphate <=> Adenine + alpha-D-Ribose 1-phosphate (R01561, EC 2.4.2.1). Catalysed by purine-nucleoside phosphorylase: PNP1.
- AMP <=> Adenine. AMP + Diphosphate <=> Adenine + 5-Phospho-alpha-D-ribose 1-diphosphate (R00190, EC 2.4.2.7). Catalysed by adenine phosphoribosyltransferase: APT2 (THAPS_18954).
- 3',5'-Cyclic AMP <=> AMP. 3',5'-Cyclic AMP + H2O <=> AMP (R00191, EC 3.1.4.17). Catalysed by 3',5'-cyclic-nucleotide phosphodiesterase: THAPSDRAFT_260754, THAPSDRAFT_260917, THAPSDRAFT_261018, THAPSDRAFT_262976, THAPSDRAFT_32760; calcium/calmodulin-dependent 3',5'-cyclic nucleotide phosphodiesterase: THAPSDRAFT_264344.
- dATP <=> dADP. dATP + Pyruvate <=> dADP + Phosphoenolpyruvate (R01138, EC 2.7.1.40). Catalysed by pyruvate kinase: PYK2, PYK4, THAPSDRAFT_31810, PYK1.
- dADP <=> dAMP. ATP + dAMP <=> ADP + dADP (R01547, EC 2.7.4.3). Catalysed by adenylate kinase: THAPSDRAFT_18662, THAPSDRAFT_261744, THAPSDRAFT_31809, THAPSDRAFT_9511; adenylate kinase: THAPSDRAFT_32766.
- dAMP <=> Deoxyadenosine. dAMP + H2O <=> Deoxyadenosine + Orthophosphate (R02088, EC 3.1.3.89). Catalysed by 5'-deoxynucleotidase: THAPSDRAFT_17880.
- Deoxyadenosine <=> Adenine. Deoxyadenosine + Orthophosphate <=> Adenine + 2-Deoxy-D-ribose 1-phosphate (R02557, EC 2.4.2.1). Catalysed by purine-nucleoside phosphorylase: PNP1.
- Sulfite <=> Sulfate. Sulfite + Oxygen + H2O <=> Sulfate + Hydrogen peroxide (R00533, EC 1.8.3.1). Catalysed by sulfite oxidase: SUOX (THAPSDRAFT_263844).
- S-Sulfanylglutathione <=> Sulfite. S-Sulfanylglutathione + Oxygen + H2O <=> Glutathione + Sulfite (R08678, EC 1.13.11.18). Catalysed by sulfur dioxygenase: THAPSDRAFT_17946.
- L-Methionine <=> 4-Methylthio-2-oxobutanoic acid. L-Methionine + Indolepyruvate <=> 4-Methylthio-2-oxobutanoic acid + L-Tryptophan (R12055, EC 2.6.1.-). Catalysed by aromatic aminotransferase: THAPSDRAFT_bd878.
- Cob(I)yrinate a,c diamide <=> Adenosyl cobyrinate a,c diamide. Cob(I)yrinate a,c diamide + ATP <=> Adenosyl cobyrinate a,c diamide + Triphosphate (R05220, EC 2.5.1.17). Catalysed by cob(I)alamin adenosyltransferase: THAPS_263198.
- Phytyl diphosphate <=> Geranylgeranyl diphosphate. Geranylgeranyl diphosphate + 3 H+ + 3 NADPH <=> Phytyl diphosphate + 3 NADP+ (R02063, EC 1.3.1.83). Catalysed by geranylgeranyl diphosphate/geranylgeranyl-bacteriochlorophyllide a reductase: THAPSDRAFT_10234.
- 1-(5'-Phosphoribosyl)-5-amino-4-imidazolecarboxamide <=> 5-Amino-4-imidazolecarboxyamide. 1-(5'-Phosphoribosyl)-5-amino-4-imidazolecarboxamide + Diphosphate <=> 5-Amino-4-imidazolecarboxyamide + 5-Phospho-alpha-D-ribose 1-diphosphate (R04378, EC 2.4.2.7). Catalysed by adenine phosphoribosyltransferase: APT2.
- Hypoxanthine <=> Deoxyinosine. Deoxyinosine + Orthophosphate <=> Hypoxanthine + 2-Deoxy-D-ribose 1-phosphate (R02748, EC 2.4.2.1). Catalysed by purine-nucleoside phosphorylase: PNP1.
